AGORA2 Pseudomonas aeruginosa 39016, a genome-scale metabolic model of Pseudomonas aeruginosa 39016: subsystems with one or two reactions
Reactions are grouped by the subsystem they have in other AGORA2 strains.

Biosynthesis of 12-, 14- and 16-membered macrolides
- 10-Deoxymethymycin + H+ + NADPH + O2 -> H2O + Methymycin + NADP+ in the cytoplasm. 10-deoxymethymycin,reduced ferredoxin:oxygen oxidoreductase (methymycin-forming), encoded by WP_003084095.1.
- 10-Deoxymethymycin + H+ + NADPH + O2 -> H2O + NADP+ + Neomethymycin in the cytoplasm. 10-deoxymethymycin,reduced ferredoxin:oxygen oxidoreductase (neomethymycin-forming), encoded by WP_003084095.1.

Fluorobenzoate degradation
- 3-Fluorocatechol + O2 <-> 2-Fluoro-cis,cis-muconate + 2 H+ in the cytoplasm. 3-fluorocatechol:oxygen 1,2-oxidoreductase, encoded by PA39016_RS13975 or WP_003089863.1.
- 4-Fluorocatechol + O2 <-> 3-Fluoro-cis,cis-muconate + 2 H+ in the cytoplasm. 4-fluorocatechol:oxygen 1,2-oxidoreductase, encoded by PA39016_RS13975 or WP_003089863.1.

Toluene degradation
- (Hydroxymethylphenyl)succinyl-CoA + NAD+ <-> Benzoylsuccinyl-CoA + H+ + NADH in the cytoplasm. (3S)-3-Hydroxyacyl-CoA:NAD+ oxidoreductase, encoded by WP_003092188.1 or WP_003087748.1 or PA39016_RS29940 or WP_003087514.1 or WP_023098870.1 or PA39016_RS30960 or PA39016_RS14230 or PA39016_RS17715 or PA39016_RS08810 or PA39016_RS09380.
- 4-Methylmuconolactone <-> 3-Methylmuconolactone in the cytoplasm. 4-Carboxymethyl-4-methylbut-2-en-1,4-olide methylmutase, encoded by WP_003106314.1.

Carbon fixation pathways in prokaryotes
- 3-hydroxypropanoyl-CoA(4-) <-> H2O + acryloyl-CoA(4-) in the cytoplasm. 3-Hydroxypropionyl-CoA hydro-lyase, encoded by WP_003093932.1 or WP_003091874.1 or PA39016_RS06875 or PA39016_RS29940 or WP_030048731.1 or WP_003087972.1 or PA39016_RS16325 or WP_003087516.1 or WP_003090929.1 or WP_003085495.1 or PA39016_RS24720 or PA39016_RS16775 or WP_003086719.1 or PA39016_RS28755 or WP_003095709.1 or PA39016_RS17715 or WP_003085498.1 or PA39016_RS19945 or WP_003090826.1 or WP_003086299.1 or WP_003087759.1 or WP_003091478.1 or PA39016_RS18585.
- 3-hydroxypropanoyl-CoA(4-) + ADP + phosphate <-> 3-hydroxypropionate + ATP + CoA in the cytoplasm. 3-Hydroxypropionyl-CoA Synthatase, encoded by PA39016_RS03710.

Plant polysaccharide degradation
- Apigenin 7-O-beta-D-glucoside + UDP-apiose <-> Apigenin 7-O-[beta-D-apiosyl-(1->2)-beta-D-glucoside] + H+ + UDP in the cytoplasm. UDP-apiose:apigenin 7-O-beta-D-glucoside 2-O-beta-D-apiofuranosyltransferase, encoded by PA39016_RS22125.

Phosphonate and phosphinate metabolism
- (2-Aminoethyl)phosphonate + Pyruvate -> L-alanine + Phosphonoacetaldehyde in the cytoplasm. 2 aminoethylphosphonate pyruvate transaminase (EC 2.6.1.37), encoded by PA39016_RS07225.

C5-branched dibasic acid metabolism
- (3S)-Citryl-CoA <-> Acetyl-CoA + H+ + Oxaloacetate in the cytoplasm. (3S)-citryl-CoA oxaloacetate-lyase (acetyl-CoA-forming), encoded by PA39016_RS17450 or WP_003091129.1 or WP_003091127.1.

Caffeine metabolism
- Caffeoyl-CoA + Quinate <-> Chlorogenate + CoA + H+ in the cytoplasm. Caffeoyl-CoA:quinate O-(hydroxycinnamoyl)transferase, encoded by PA39016_RS04890.

Oxidative phosphorylation
- 2 Ferrocytochrome C + Hydrogen peroxide + 2 H+ -> 2 Ferricytochrome c + 2 H2O in the cytoplasm. Cytochrome c peroxidase (EC 1.11.1.5), encoded by WP_003089077.1.
- H2O + Diphosphate -> H+ + 2 phosphate in the cytoplasm. Inorganic Diphosphatase (EC 3.6.1.1), encoded by PA39016_RS23215 or WP_003093248.1.

Chondroitin sulfate degradation
- 4-Deoxy-beta-D-gluc-4-enuronosyl-(1,3)-N-acetyl-D-galactosamine 6-sulfate + H2O <-> 4-Deoxy-beta-D-gluc-4-enuronosyl-(1,3)-N-acetyl-D-galactosamine + H+ + sulfate in the cytoplasm. 4-Deoxy-beta-D-gluc-4-enuronosyl-(1,3)-N-acetyl-D-galactosamine-6-sulfate 6-sulfohydrolase, encoded by WP_003088322.1.

Diterpenoid biosynthesis
- 2-Oxoglutarate + Gibberellin A9 + O2 <-> CO2 + Gibberellin A4 + Succinate in the cytoplasm. (Gibberellin-9),2-oxoglutarate:oxygen oxidoreductase (3beta-hydroxylating), encoded by WP_003093068.1 or WP_003089391.1 or WP_014603479.1.
- 2-Oxoglutarate + Gibberellin 20 + O2 -> CO2 + Gibberellin 1 + Succinate in the cytoplasm. (Gibberellin-20),2-oxoglutarate:oxygen oxidoreductase (3beta-hydroxylating), encoded by WP_014603479.1 or WP_003089391.1 or WP_003093068.1.

tRNA Charging
- L-Glutamyl-tRNA(Glu) + H+ + NADPH -> L-Glutamate 1-semialdehyde + NADP+ + tRNA (Glu) in the cytoplasm. glutamyl-tRNA reductase (EC 1.2.1.70), encoded by PA39016_RS27055 or WP_003095001.1.
- ATP + L-glutamate + tRNA (Glu) -> AMP + L-Glutamyl-tRNA(Glu) + Diphosphate in the cytoplasm. Glutamyl-tRNA synthetase (EC 6.1.1.17), encoded by PA39016_RS18350.

Geraniol degradation
- H2O + NAD+ + trans-Citral <-> Geranic acid + 2 H+ + NADH in the cytoplasm. geranial:NAD+ oxidoreductase, encoded by PA39016_RS18245 or PA39016_RS19340 or WP_003111187.1 or WP_003091393.1.
- 3-Hydroxy-5-methylhex-4-enoyl-CoA + NAD+ <-> 5-Methyl-3-oxo-4-hexenoyl-CoA + H+ + NADH in the cytoplasm. 3-hydroxy-5-methylhex-4-enoyl-CoA:NAD+ oxidoreductase, encoded by PA39016_RS29940 or WP_003092188.1 or WP_003087748.1 or WP_003087514.1 or WP_023098870.1 or PA39016_RS17715 or PA39016_RS14230 or PA39016_RS30960 or PA39016_RS09380 or PA39016_RS08810.

Arachidonic acid metabolism
- 5(S)-HPETE(1-) + 2 Reduced glutathione -> 5(S)-HETE + Oxidized glutathione + H2O in the cytoplasm. Glutathione Peroxidase (EC 1.11.1.9), encoded by WP_003090910.1 or WP_003086801.1 or WP_003085818.1 or PA39016_RS07110.

Biosynthesis of siderophore group nonribosomal peptides
- H2O + Isochorismate -> 2,3-Dihydro-2,3-dihydroxybenzoate + Pyruvate in the cytoplasm. isochorismatase (EC 3.3.2.1), encoded by WP_003110389.1 or WP_031632454.1 or WP_003087646.1 or PA39016_RS22255 or PA39016_RS09075.

Histone phosphorylation
- Protein serine <-> [Protein]-D-serine in the cytoplasm. [Protein]-L-serine epimerase, encoded by PA39016_RS27035 or WP_003094993.1.
- ATP + Protein histidine -> ADP + H+ + Protein N-pros-phosphohistidine in the cytoplasm. ATP:protein-L-histidine N(pi)-phosphotransferase, encoded by WP_003090282.1 or PA39016_RS14885 or WP_003085814.1 or PA39016_RS04450.

Nicotine degradation
- Methylitaconate <-> 2,3-Dimethylmaleate in the cytoplasm. Methylitaconate delta2-delta3-isomerase, encoded by WP_023098494.1 or WP_011666760.1 or WP_003083601.1.

Limonene and pinene degradation
- cis-2-Methyl-5-isopropylhexa-2,5-dienal + H2O + NAD+ <-> cis-2-Methyl-5-isopropylhexa-2,5-dienoic acid + 2 H+ + NADH in the cytoplasm. cis-2-Methyl-5-isopropylhexa-2,5-dienal dehydrogenase, encoded by WP_003091393.1 or PA39016_RS19340 or PA39016_RS18245 or WP_003111187.1.
- H2O + NAD+ + trans-2-Methyl-5-isopropylhexa-2,5-dienal <-> 2 H+ + NADH + trans-2-Methyl-5-isopropylhexa-2,5-dienoic acid in the cytoplasm. trans-2-Methyl-5-isopropylhexa-2,5-dienal dehydrogenase, encoded by PA39016_RS19340 or PA39016_RS18245 or WP_003111187.1 or WP_003091393.1.

Primary amine metabolism
- H2O + N-Methyl-2-oxoglutaramate <-> 2-Oxoglutarate + methylammonium in the cytoplasm. N-Methyl-2-oxoglutaramate methylamidohydrolase, encoded by WP_003095584.1 or WP_003085396.1 or WP_003093537.1 or WP_003097010.1 or WP_003093953.1.
- p-Hydroxyphenylethanolamine <-> (4-hydroxyphenyl)acetaldehyde + Ammonium in the cytoplasm. Octopamine hydro-lyase (deaminating), encoded by WP_003089130.1.

Naphthalene degradation
- 2-Methylnaphthalene + Fumarate -> Naphthyl-2-methyl-succinic acid in the cytoplasm. Spore photoproduct lyase (EC 4.1.99.-), encoded by WP_003093313.1.

D-Arginine and D-ornithine metabolism
- Ornithine <-> D-ornithinium(1+) in the cytoplasm. Ornithine racemase, encoded by PA39016_RS09380 or PA39016_RS17715 or PA39016_RS29940.

Oxalate metabolism
- ATP + CoA + H+ + oxalate(2-) <-> AMP + oxalyl-CoA + Diphosphate in the cytoplasm. Oxalate:CoA ligase (AMP-forming) (EC 6.2.1.8), encoded by PA39016_RS07045.

Cyanoamino acid metabolism
- (Z)-Phenylacetaldehyde oxime <-> Benzyl cyanide + H2O in the cytoplasm. (Z)-phenylacetaldehyde-oxime hydro-lyase, encoded by WP_003096577.1 or WP_003095617.1 or PA39016_RS30540 or WP_003096515.1 or PA39016_RS28480.

Aminophosphonate metabolism
- H2O + Phosphonoacetaldehyde -> Acetaldehyde + phosphate in the cytoplasm. phosphonoacetaldehyde hydrolase (EC 3.11.1.1), encoded by PA39016_RS07230 or WP_003086852.1.

CoA catabolism
- H2O + pantetheine -> cysteaminium + (R)-Pantothenate in the cytoplasm. (R)-Pantetheine Amidohydrolase (EC 3.5.1.92), encoded by WP_003085962.1 or PA39016_RS04780.

Bile acid synthesis
- choloyl-CoA(4-) + H2O -> Cholate + CoA + H+ in the cytoplasm. Palmitoyl Coenzyme A Hydrolase, encoded by PA39016_RS03710.
- NAD+ + 5beta-cholestane-3alpha,7alpha,26-triol <-> H+ + NADH + 3alpha,7alpha-dihydroxy-5beta-cholestan-26-al in the cytoplasm. Alcohol Dehydrogenase Bile Acid Biosynthesis, encoded by WP_003096233.1 or PA39016_RS11100 or WP_003110144.1 or WP_003086539.1 or PA39016_RS12805 or PA39016_RS31175 or WP_003089282.1 or PA39016_RS06380 or PA39016_RS29930 or PA39016_RS12455.

Lipoate metabolism
- ATP + Lipoate <-> lipoyl-AMP(1-) + Diphosphate in the cytoplasm. RE1944 (EC 2.3.1.65), encoded by PA39016_RS24485.

Isoquinoline alkaloid biosynthesis
- 1,2-Dehydroreticulinium + NADPH <-> NADP+ + (R)-Reticuline in the cytoplasm. (R)-reticuline:NADP+ oxidoreductase, encoded by WP_003087553.1.

Carbon fixation in photosynthetic organisms
- H2O + Sedoheptulose 1,7-bisphosphate -> phosphate + Sedoheptulose 7-phosphate in the cytoplasm. Sedoheptulose 1,7-bisphosphate 1-phosphohydrolase, encoded by PA39016_RS31965.

Transport
- H+ [periplasm] + Trimethylamine N-oxide [periplasm] <-> H+ [cytoplasm] + Trimethylamine N-oxide [cytoplasm]. Trimethylamine N-oxide transport via proton symport, reversible, periplasmatic, no gene assigned.